# Metabolic pathways - Pseudomonas putida DLL-E4 (part 9 of 10)
KEGG pathway ppud01100
Organism: Pseudomonas putida DLL-E4 (Prokaryotes > Bacteria > other Gammaproteobacteria > Pseudomonas)
Genes are placed on KEGG's reference pathway by orthology. The organism may not use every step.

Further reactions:
- 5-Guanidino-2-oxopentanoate <=> 4-Guanidinobutanal. 5-Guanidino-2-oxopentanoate <=> 4-Guanidinobutanal + CO2 (R03178, EC 4.1.1.75). Catalysed by 5-guanidino-2-oxopentanoate decarboxylase: DW66_3462.
- 4-Guanidinobutanal <=> 4-Guanidinobutanoate. 4-Guanidinobutanal + NAD+ + H2O <=> 4-Guanidinobutanoate + NADH + H+ (R03177, EC 1.2.1.54). Catalysed by 4-guanidinobutyraldehyde dehydrogenase / NAD-dependent aldehyde dehydrogenase: DW66_2502, DW66_5700.
- L-Arginine <=> 5-Guanidino-2-oxopentanoate. L-Arginine + Pyruvate <=> 5-Guanidino-2-oxopentanoate + L-Alanine (R08197, EC 2.6.1.84). Catalysed by arginine:pyruvate transaminase: DW66_3460.
- Indole <=> L-Tryptophan. L-Serine + Indole <=> L-Tryptophan + H2O (R00674, EC 4.2.1.20). Catalysed by tryptophan synthase alpha chain: DW66_0056; tryptophan synthase beta chain: DW66_0057.
- 3-Dehydroshikimate <=> Shikimate. Shikimate + PQQ <=> 3-Dehydroshikimate + PQQH2 (R02415, EC 1.1.5.8). Catalysed by quinate dehydrogenase (quinone): DW66_3333.
- 3-Dehydroshikimate <=> Shikimate. Shikimate + NAD+ <=> 3-Dehydroshikimate + NADH + H+ (R06847, EC 1.1.1.24). Catalysed by quinate/shikimate dehydrogenase (NAD+): DW66_2247.
- Pyridoxal phosphate <=> Pyridoxamine phosphate. Pyridoxamine phosphate + H2O + Oxygen <=> Pyridoxal phosphate + Ammonia + Hydrogen peroxide (R00277, EC 1.4.3.5). Catalysed by pyridoxamine 5'-phosphate oxidase: DW66_4523.
- Pyridoxamine phosphate <=> Pyridoxamine. ATP + Pyridoxamine <=> ADP + Pyridoxamine phosphate (R02493, EC 2.7.1.35). Catalysed by pyridoxine kinase: DW66_5779.
- D-Gluconic acid <=> D-Glucono-1,5-lactone. D-Glucono-1,5-lactone + H2O <=> D-Gluconic acid (R01519, EC 3.1.1.17). Catalysed by gluconolactonase: DW66_2038.
- D-Glucono-1,5-lactone <=> D-Glucose. D-Glucose + Ubiquinone <=> D-Glucono-1,5-lactone + Ubiquinol (R06620, EC 1.1.5.2). Catalysed by quinoprotein glucose dehydrogenase: DW66_4595.
- D-Gluconic acid <=> 6-Phospho-D-gluconate. ATP + D-Gluconic acid <=> ADP + 6-Phospho-D-gluconate (R01737, EC 2.7.1.12). Catalysed by gluconokinase: DW66_3151.
- O-Phospho-L-serine <=> L-Cysteine. O-Phospho-L-serine + Hydrogen sulfide <=> L-Cysteine + Orthophosphate (R07274, EC 2.5.1.47). Catalysed by cysteine synthase: DW66_4365.
- Thiamine <=> 5-(2-Hydroxyethyl)-4-methylthiazole + 4-Amino-5-hydroxymethyl-2-methylpyrimidine. Thiamine + H2O <=> 4-Amino-5-hydroxymethyl-2-methylpyrimidine + 5-(2-Hydroxyethyl)-4-methylthiazole + H+ (R02133, EC 3.5.99.2). Catalysed by thiaminase (transcriptional activator TenA): DW66_2999, DW66_3000.
- 4-Amino-5-aminomethyl-2-methylpyrimidine <=> 4-Amino-5-hydroxymethyl-2-methylpyrimidine. 4-Amino-5-aminomethyl-2-methylpyrimidine + H2O <=> 4-Amino-5-hydroxymethyl-2-methylpyrimidine + Ammonia (R09993, EC 3.5.99.2). Catalysed by thiaminase (transcriptional activator TenA): DW66_2999, DW66_3000.
- Tryptamine <=> Indole-3-acetaldehyde. Tryptamine + H2O + Oxygen <=> Indole-3-acetaldehyde + Ammonia + Hydrogen peroxide (R02173, EC 1.4.3.4). Catalysed by monoamine oxidase: DW66_5217.
- 3-Hydroxy-9,10-secoandrosta-1,3,5(10)-triene-9,17-dione <=> 3,4-Dihydroxy-9,10-secoandrosta-1,3,5(10)-triene-9,17-dione. 3-Hydroxy-9,10-secoandrosta-1,3,5(10)-triene-9,17-dione + Reduced FMN + Oxygen <=> 3,4-Dihydroxy-9,10-secoandrosta-1,3,5(10)-triene-9,17-dione + FMN + H2O (R09819, EC 1.14.14.12). Catalysed by 3-hydroxy-9,10-secoandrosta-1,3,5(10)-triene-9,17-dione monooxygenase reductase component: DW66_3407.
- Thymine <=> Thymidine. Thymidine + Orthophosphate <=> Thymine + 2-Deoxy-D-ribose 1-phosphate (R01570, EC 2.4.2.2). Catalysed by purine/pyrimidine-nucleoside phosphorylase: DW66_4079.
- dTTP <=> dTMP. dTTP + H2O <=> dTMP + Diphosphate (R11323, EC 3.6.1.9, 3.6.1.-). Catalysed by nucleoside triphosphate diphosphatase: DW66_1231, DW66_1593; nucleoside triphosphate pyrophosphatase: DW66_0929.
- dTMP <=> Thymine. dTMP + H2O <=> Thymine + 2-Deoxy-D-ribose 1-phosphate (R12956, EC 3.2.2.10). Catalysed by pyrimidine/purine-5'-nucleotide nucleosidase: DW66_3436.
- Thymidine <=> dTMP. dTMP + H2O <=> Thymidine + Orthophosphate (R01569, EC 3.1.3.5). Catalysed by 5'-nucleotidase: DW66_2319; 5'/3'-nucleotidase: DW66_1165, DW66_1499.
- 7,8-Diaminononanoate <=> 8-Amino-7-(carboxyamino)nonanoate. 7,8-Diaminononanoate + CO2 <=> 8-Amino-7-(carboxyamino)nonanoate (R12933, EC 6.3.3.3). Catalysed by dethiobiotin synthetase: DW66_0376.
- 3-Hydroxypimeloyl-CoA <=> 3-Oxopimeloyl-CoA. 3-Hydroxypimeloyl-CoA + NAD+ <=> 3-Oxopimeloyl-CoA + NADH + H+ (R05305, EC 1.1.1.35). Catalysed by 3-hydroxyacyl-CoA dehydrogenase / enoyl-CoA hydratase / 3-hydroxybutyryl-CoA epimerase / enoyl-CoA isomerase: DW66_1992.
- 3-Oxopimeloyl-CoA <=> Glutaryl-CoA. 3-Oxopimeloyl-CoA + CoA <=> Glutaryl-CoA + Acetyl-CoA (R05586, EC 2.3.1.16). Catalysed by acetyl-CoA acyltransferase: DW66_1993.
- Biotin <=> Biotinyl-5'-AMP. ATP + Biotin <=> Diphosphate + Biotinyl-5'-AMP (R01074, EC 6.3.4.15). Catalysed by BirA family transcriptional regulator, biotin operon repressor / biotin---[acetyl-CoA-carboxylase] ligase: DW66_0446.
- Biotinyl-5'-AMP <=> Holo-[carboxylase]. Biotinyl-5'-AMP + Apo-[carboxylase] <=> AMP + Holo-[carboxylase] (R05145, EC 6.3.4.15). Catalysed by BirA family transcriptional regulator, biotin operon repressor / biotin---[acetyl-CoA-carboxylase] ligase: DW66_0446.
- (S)-Allantoin <=> (R)(-)-Allantoin (R03925, EC 5.1.99.3). Catalysed by allantoin racemase: DW66_4141.
- (S)-Ureidoglycine <=> (S)-Ureidoglycolate. (S)-Ureidoglycine + H2O <=> (S)-Ureidoglycolate + Ammonia (R05554, EC 3.5.3.26). Catalysed by (S)-ureidoglycine aminohydrolase: DW66_3293.
- (S)-Ureidoglycolate <=> Urea. (S)-Ureidoglycolate <=> Glyoxylate + Urea (R00776, EC 4.3.2.3). Catalysed by ureidoglycolate lyase: DW66_4120.
- Urea <=> Urea-1-carboxylate. ATP + Urea + HCO3- <=> ADP + Orthophosphate + Urea-1-carboxylate (R00774, EC 6.3.4.6). Catalysed by urea/guanidine carboxylase: DW66_2422.
- Urea <=> HCO3-. Urea + 2 H2O <=> HCO3- + 2 Ammonia (R13420, EC 3.5.1.5). Catalysed by urease subunit alpha: DW66_2773; urease subunit beta: DW66_2772; urease subunit gamma: DW66_2771.
- HCO3- <=> CO2. HCO3- + H+ <=> CO2 + H2O (R10092, EC 4.2.1.1). Catalysed by carbonic anhydrase: DW66_0074.
- alpha-Maltose 1-phosphate <=> Amylose. alpha-Maltose 1-phosphate + Amylose(n) <=> Orthophosphate + Amylose(n+2) (R09994, EC 2.4.99.16). Catalysed by starch synthase (maltosyl-transferring): DW66_3911.
- Starch <=> Dextrin. Starch <=> Dextrin + Maltose (R02112, EC 3.2.1.1). Catalysed by maltose alpha-D-glucosyltransferase / alpha-amylase: DW66_3910.
- Maltodextrin <=> Maltose. Maltodextrin + H2O <=> Maltose (R11262, EC 3.2.1.1). Catalysed by maltose alpha-D-glucosyltransferase / alpha-amylase: DW66_3910.
- Maltose <=> alpha,alpha-Trehalose (R01557, EC 5.4.99.16). Catalysed by maltose alpha-D-glucosyltransferase / alpha-amylase: DW66_3910.
- Maltose <=> D-Glucose. Amylose + n D-Glucose <=> n Maltose (R05196, EC 2.4.1.25). Catalysed by 4-alpha-glucanotransferase: DW66_3903.
- Tetrahydrobiopterin <=> 4a-Hydroxytetrahydrobiopterin. L-Phenylalanine + Tetrahydrobiopterin + Oxygen <=> L-Tyrosine + 4a-Hydroxytetrahydrobiopterin (R07211, EC 1.14.16.1). Catalysed by phenylalanine-4-hydroxylase: DW66_4271.
- 4a-Hydroxytetrahydrobiopterin <=> Dihydrobiopterin. 4a-Hydroxytetrahydrobiopterin <=> Dihydrobiopterin + H2O (R04734, EC 4.2.1.96). Catalysed by 4a-hydroxytetrahydrobiopterin dehydratase: DW66_4272.
- Tetrahydrobiopterin <=> 7,8-Dihydrobiopterin. Tetrahydrobiopterin + NADP+ <=> 7,8-Dihydrobiopterin + NADPH + H+ (R11765, EC 1.5.1.3). Catalysed by dihydrofolate reductase: DW66_5372.
- L-Ornithine <=> L-Proline. L-Ornithine <=> L-Proline + Ammonia (R00671, EC 4.3.1.12). Catalysed by ornithine cyclodeaminase: DW66_2681.
- O-Acetyl-L-serine <=> S-Sulfo-L-cysteine. O-Acetyl-L-serine + Thiosulfate <=> S-Sulfo-L-cysteine + Acetate (R03132, EC 2.5.1.144). Catalysed by S-sulfo-L-cysteine synthase (O-acetyl-L-serine-dependent): DW66_1228, DW66_1590.
- Naringenin <=> Naringenin 7-O-beta-D-glucoside. Naringenin 7-O-beta-D-glucoside + H2O <=> Naringenin + beta-D-Glucose (R13081, EC 3.2.1.21). Catalysed by beta-glucosidase: DW66_4636.
- Tyramine <=> 4-Hydroxyphenylacetaldehyde. Tyramine + H2O + Oxygen <=> 4-Hydroxyphenylacetaldehyde + Ammonia + Hydrogen peroxide (R02382, EC 1.4.3.4). Catalysed by monoamine oxidase: DW66_5217.
- (S)-4-Hydroxymandelonitrile <=> Dhurrin. Dhurrin + H2O <=> (S)-4-Hydroxymandelonitrile + beta-D-Glucose (R10035, EC 3.2.1.21). Catalysed by beta-glucosidase: DW66_4636.
- Reduced FMN <=> FMN. Reduced FMN + NADP+ <=> FMN + NADPH + H+ (R05706, EC 1.5.1.38). Catalysed by FMN reductase: DW66_0239.
- Reduced FMN <=> Dimethylbenzimidazole. Reduced FMN + Oxygen <=> Dimethylbenzimidazole + D-Erythrose 4-phosphate + H2O (R09083, EC 1.13.11.79). Catalysed by 5,6-dimethylbenzimidazole synthase: DW66_1247, DW66_1609.
- Reduced FMN <=> Prenylated FMNH2. Dimethylallyl phosphate + Reduced FMN <=> Prenylated FMNH2 + Orthophosphate (R11225, EC 2.5.1.129). Catalysed by flavin prenyltransferase: DW66_0560.
- Methylamine <=> Formaldehyde. Methylamine + H2O + 2 Amicyanin <=> Formaldehyde + Ammonia + 2 Reduced amicyanin + 2 H+ (R00606, EC 1.4.9.1). Catalysed by quinohemoprotein amine dehydrogenase: DW66_3200.
- Formaldehyde <=> Formate. Formaldehyde + NAD+ + H2O <=> Formate + NADH + H+ (R00604, EC 1.2.1.46). Catalysed by glutathione-independent formaldehyde dehydrogenase: DW66_0333.
- S-(Hydroxymethyl)glutathione <=> S-Formylglutathione. S-(Hydroxymethyl)glutathione + NAD+ <=> S-Formylglutathione + NADH + H+ (R06983, EC 1.1.1.284). Catalysed by S-(hydroxymethyl)glutathione dehydrogenase / alcohol dehydrogenase: DW66_1161, DW66_1495.
- S-Formylglutathione <=> Formate. S-Formylglutathione + H2O <=> Formate + Glutathione (R00527, EC 3.1.2.12). Catalysed by S-formylglutathione hydrolase: DW66_1162, DW66_1496.
- Methylamine <=> N-Methyl-L-glutamate. Methylamine + L-Glutamate <=> Ammonia + N-Methyl-L-glutamate (R01586, EC 2.1.1.21). Catalysed by methylamine---glutamate N-methyltransferase subunit A: DW66_3426; methylamine---glutamate N-methyltransferase subunit B: DW66_3425; methylamine---glutamate N-methyltransferase subunit C: DW66_3424.
- D-Galactaro-1,5-lactone <=> D-Galactaro-1,4-lactone (R10846, EC 5.4.1.4). Catalysed by D-galactarolactone isomerase: DW66_2032.
- Molybdoenzyme molybdenum cofactor <=> Guanylyl molybdenum cofactor. Molybdoenzyme molybdenum cofactor + GTP <=> Guanylyl molybdenum cofactor + Diphosphate (R11581, EC 2.7.7.77). Catalysed by molybdenum cofactor guanylyltransferase: DW66_3195.
- Molybdoenzyme molybdenum cofactor <=> Cytidylyl molybdenum cofactor. Molybdoenzyme molybdenum cofactor + CTP <=> Cytidylyl molybdenum cofactor + Diphosphate (R11582, EC 2.7.7.76). Catalysed by molybdenum cofactor cytidylyltransferase: DW66_4066.
- Dopamine <=> 3,4-Dihydroxyphenylacetaldehyde. Dopamine + H2O + Oxygen <=> 3,4-Dihydroxyphenylacetaldehyde + Ammonia + Hydrogen peroxide (R04300, EC 1.4.3.4). Catalysed by monoamine oxidase: DW66_5217.
- 3-Methoxytyramine <=> 3-Methoxy-4-hydroxyphenylacetaldehyde. 3-Methoxytyramine + H2O + Oxygen <=> 3-Methoxy-4-hydroxyphenylacetaldehyde + Hydrogen peroxide + Ammonia (R04890, EC 1.4.3.4). Catalysed by monoamine oxidase: DW66_5217.
- 5-Oxoproline <=> L-Glutamate. ATP + 5-Oxoproline + 2 H2O <=> ADP + Orthophosphate + L-Glutamate (R00251, EC 3.5.2.9). Catalysed by 5-oxoprolinase (ATP-hydrolysing) subunit A: DW66_2421, DW66_4372; 5-oxoprolinase (ATP-hydrolysing) subunit B: DW66_4371; 5-oxoprolinase (ATP-hydrolysing) subunit C: DW66_4370.
- Propanoate <=> Propanoyl-CoA. ATP + Propanoate + CoA <=> ADP + Orthophosphate + Propanoyl-CoA (R00920, EC 6.2.1.13). Catalysed by acetate---CoA ligase (ADP-forming): DW66_3463.
- Propanoate <=> Propanoyl-CoA. ATP + Propanoate + CoA <=> AMP + Diphosphate + Propanoyl-CoA (R00925, EC 6.2.1.1, 6.2.1.17). Catalysed by acetyl-CoA synthetase: DW66_2073, DW66_4268, DW66_4939; propionyl-CoA synthetase: DW66_2186.
- myo-Inositol 4-phosphate <=> myo-Inositol. myo-Inositol 4-phosphate + H2O <=> myo-Inositol + Orthophosphate (R01186, EC 3.1.3.25). Catalysed by myo-inositol-1(or 4)-monophosphatase: DW66_0867.
- Glycerone <=> Glycerol. Glycerol + NAD+ <=> Glycerone + NADH + H+ (R01034, EC 1.1.1.6). Catalysed by glycerol dehydrogenase: DW66_2496, DW66_2499.
- Agmatine <=> N-Carbamoylputrescine. Agmatine + H2O <=> N-Carbamoylputrescine + Ammonia (R01416, EC 3.5.3.12). Catalysed by agmatine deiminase: DW66_0271.
- 4-Aminobutyraldehyde <=> 4-Aminobutanoate. 4-Aminobutyraldehyde + NADP+ + H2O <=> 4-Aminobutanoate + NADPH + H+ (R01986, EC 1.2.1.3). Catalysed by aldehyde dehydrogenase (NAD+): DW66_3459, DW66_3578, DW66_3595.
- 4-Aminobutyraldehyde <=> 4-Aminobutanoate. 4-Aminobutyraldehyde + NAD+ + H2O <=> 4-Aminobutanoate + NADH + H+ (R02549, EC 1.2.1.19, 1.2.1.3, 1.2.1.-). Catalysed by aldehyde dehydrogenase (NAD+): DW66_3459, DW66_3578, DW66_3595; aminobutyraldehyde dehydrogenase: DW66_1080, DW66_1414; 4-guanidinobutyraldehyde dehydrogenase / NAD-dependent aldehyde dehydrogenase: DW66_2502, DW66_5700.
- Putrescine <=> 4-Aminobutyraldehyde. Putrescine + Pyruvate <=> 4-Aminobutyraldehyde + L-Alanine (R08714, EC 2.6.1.113). Catalysed by putrescine---pyruvate transaminase: DW66_2398, DW66_2453, DW66_5428.
- Carboxyspermidine <=> Spermidine. Carboxyspermidine <=> Spermidine + CO2 (R09081, EC 4.1.1.96). Catalysed by carboxynorspermidine decarboxylase: DW66_3252.
- L-Noradrenaline <=> 3,4-Dihydroxymandelaldehyde. L-Noradrenaline + H2O + Oxygen <=> 3,4-Dihydroxymandelaldehyde + Ammonia + Hydrogen peroxide (R02532, EC 1.4.3.4). Catalysed by monoamine oxidase: DW66_5217.
- 3,4-Dihydroxymandelaldehyde <=> L-Adrenaline. L-Adrenaline + H2O + Oxygen <=> 3,4-Dihydroxymandelaldehyde + Methylamine + Hydrogen peroxide (R02919, EC 1.4.3.4). Catalysed by monoamine oxidase: DW66_5217.
- L-Metanephrine <=> 3-Methoxy-4-hydroxyphenylglycolaldehyde. L-Metanephrine + H2O + Oxygen <=> 3-Methoxy-4-hydroxyphenylglycolaldehyde + Hydrogen peroxide + Methylamine (R04894, EC 1.4.3.4). Catalysed by monoamine oxidase: DW66_5217.
- 3,4-Dihydroxymandelaldehyde <=> 3,4-Dihydroxyphenylethyleneglycol. 3,4-Dihydroxyphenylethyleneglycol + NAD+ <=> 3,4-Dihydroxymandelaldehyde + NADH + H+ (R04880, EC 1.1.1.1). Catalysed by S-(hydroxymethyl)glutathione dehydrogenase / alcohol dehydrogenase: DW66_1161, DW66_1495; alcohol dehydrogenase, propanol-preferring: DW66_3750.
- L-Normetanephrine <=> 3-Methoxy-4-hydroxyphenylglycolaldehyde. L-Normetanephrine + H2O + Oxygen <=> 3-Methoxy-4-hydroxyphenylglycolaldehyde + Ammonia + Hydrogen peroxide (R04893, EC 1.4.3.4). Catalysed by monoamine oxidase: DW66_5217.
- Creatine <=> Sarcosine. Creatine + H2O <=> Sarcosine + Urea (R01566, EC 3.5.3.3). Catalysed by creatinase: DW66_2531.
- Creatinine <=> Creatine. Creatinine + H2O <=> Creatine (R01884, EC 3.5.2.10). Catalysed by creatinine amidohydrolase: DW66_2529.
- Creatinine <=> N-Methylhydantoin. Creatinine + H2O <=> N-Methylhydantoin + Ammonia (R02922, EC 3.5.4.21). Catalysed by cytosine/creatinine deaminase: DW66_2998.
- L-Glutamate 5-semialdehyde <=> L-Glutamate. L-Glutamate 5-semialdehyde + NAD+ + H2O <=> L-Glutamate + NADH + H+ (R00245, EC 1.2.1.88). Catalysed by RHH-type transcriptional regulator, proline utilization regulon repressor / proline dehydrogenase / delta 1-pyrroline-5-carboxylate dehydrogenase: DW66_5178.
- 3'-Phosphoadenylyl sulfate <=> Adenylyl sulfate. 3'-Phosphoadenylyl sulfate + H2O <=> Adenylyl sulfate + Orthophosphate (R00508, EC 3.1.3.7). Catalysed by 3'(2'), 5'-bisphosphate nucleotidase: DW66_0265.
- Parapyruvate <=> Pyruvate. Parapyruvate <=> 2 Pyruvate (R00008, EC 4.1.3.17). Catalysed by 4-hydroxy-4-methyl-2-oxoglutarate aldolase: DW66_2668.
- sn-Glycerol 3-phosphate <=> Glycerone phosphate. sn-Glycerol 3-phosphate + NAD+ <=> Glycerone phosphate + NADH + H+ (R00842, EC 1.1.1.94). Catalysed by glycerol-3-phosphate dehydrogenase (NAD(P)+): DW66_4013.
- sn-Glycerol 3-phosphate <=> Glycerone phosphate. sn-Glycerol 3-phosphate + NADP+ <=> Glycerone phosphate + NADPH + H+ (R00844, EC 1.1.1.94). Catalysed by glycerol-3-phosphate dehydrogenase (NAD(P)+): DW66_4013.
- sn-Glycerol 3-phosphate <=> Glycerol. ATP + Glycerol <=> ADP + sn-Glycerol 3-phosphate (R00847, EC 2.7.1.30). Catalysed by glycerol kinase: DW66_4571.
- sn-Glycerol 3-phosphate <=> Glycerone phosphate. sn-Glycerol 3-phosphate + FAD <=> Glycerone phosphate + FADH2 (R00848, EC 1.1.5.3). Catalysed by glycerol-3-phosphate dehydrogenase: DW66_4573.
- sn-Glycerol 3-phosphate <=> 1-Acyl-sn-glycerol 3-phosphate. Acyl phosphate + sn-Glycerol 3-phosphate <=> 1-Acyl-sn-glycerol 3-phosphate + Orthophosphate (R12241, EC 2.3.1.275). Catalysed by acyl phosphate:glycerol-3-phosphate acyltransferase: DW66_0400.
- 1,2-Diacyl-sn-glycerol <=> Phosphatidate. ATP + 1,2-Diacyl-sn-glycerol <=> ADP + Phosphatidate (R02240, EC 2.7.1.107). Catalysed by diacylglycerol kinase (ATP): DW66_1211, DW66_1573.
- 3-(Methylthio)propanoate <=> 1,2-Dihydroxy-5-(methylthio)pent-1-en-3-one. 1,2-Dihydroxy-5-(methylthio)pent-1-en-3-one + Oxygen <=> 3-(Methylthio)propanoate + Formate + CO (R07363, EC 1.13.11.53). Catalysed by 1,2-dihydroxy-3-keto-5-methylthiopentene dioxygenase: DW66_1759.
- Ethanolamine <=> Acetaldehyde. Ethanolamine <=> Acetaldehyde + Ammonia (R00749, EC 4.3.1.7). Catalysed by ethanolamine ammonia-lyase large subunit: DW66_0553; ethanolamine ammonia-lyase small subunit: DW66_0552.
- CDP-diacylglycerol <=> Phosphatidylglycerophosphate. CDP-diacylglycerol + sn-Glycerol 3-phosphate <=> CMP + Phosphatidylglycerophosphate (R01801, EC 2.7.8.5). Catalysed by CDP-diacylglycerol---glycerol-3-phosphate 3-phosphatidyltransferase: DW66_3940.
- Phosphatidylglycerophosphate <=> Phosphatidylglycerol. Phosphatidylglycerophosphate + H2O <=> Phosphatidylglycerol + Orthophosphate (R02029, EC 3.1.3.27). Catalysed by phosphatidylglycerophosphatase A: DW66_0531.
- Cardiolipin <=> Phosphatidylglycerol. 2 Phosphatidylglycerol <=> Cardiolipin + Glycerol (R07390, EC 2.7.8.-). Catalysed by cardiolipin synthase A/B: DW66_2969, DW66_4689, DW66_5786.
- Cardiolipin <=> Phosphatidylglycerol. Phosphatidylglycerol + Phosphatidylethanolamine <=> Cardiolipin + Ethanolamine (R11062, EC 2.7.8.-). Catalysed by cardiolipin synthase C: DW66_5698.
- D-Glucose 6-phosphate <=> D-Glucose. ATP + D-Glucose <=> ADP + D-Glucose 6-phosphate (R00299, EC 2.7.1.2). Catalysed by glucokinase: DW66_0999, DW66_1324.
- D-Glucose 6-phosphate <=> D-Fructose 6-phosphate (R00771, EC 5.3.1.9). Catalysed by glucose-6-phosphate isomerase: DW66_4938.
- Glutathione <=> Cys-Gly. Glutathione + H2O <=> Cys-Gly + L-Glutamate (R00494, EC 3.4.19.13). Catalysed by gamma-glutamyltranspeptidase / glutathione hydrolase: DW66_3296, DW66_4881.
- Cys-Gly <=> Glycine + L-Cysteine. Cys-Gly + H2O <=> L-Cysteine + Glycine (R00899, EC 3.4.11.1, 3.4.11.2). Catalysed by leucyl aminopeptidase: DW66_0970; aminopeptidase N: DW66_1893.
- Glutathione <=> (5-L-Glutamyl)-L-amino acid. Glutathione + L-Amino acid <=> Cys-Gly + (5-L-Glutamyl)-L-amino acid (R01262, EC 2.3.2.2). Catalysed by gamma-glutamyltranspeptidase / glutathione hydrolase: DW66_3296, DW66_4881.
- Glutathione <=> R-S-Glutathione. RX + Glutathione <=> Halide + R-S-Glutathione (R03522, EC 2.5.1.18). Catalysed by glutathione S-transferase: DW66_0172, DW66_1748, DW66_1813, DW66_1899, DW66_2323, DW66_3481, DW66_4487, DW66_4736, DW66_5889.
- R-S-Glutathione <=> R-S-Cysteinylglycine. R-S-Glutathione + H2O <=> R-S-Cysteinylglycine + L-Glutamate (R03916, EC 2.3.2.2). Catalysed by gamma-glutamyltranspeptidase / glutathione hydrolase: DW66_3296, DW66_4881.
- R-S-Cysteinylglycine <=> S-Substituted L-cysteine. R-S-Cysteinylglycine + H2O <=> S-Substituted L-cysteine + Glycine (R04951, EC 3.4.11.1, 3.4.11.2). Catalysed by leucyl aminopeptidase: DW66_0970; aminopeptidase N: DW66_1893.
- Glutathione disulfide <=> Glutathione. 2 Glutathione + NADP+ <=> Glutathione disulfide + NADPH + H+ (R00115, EC 1.8.1.7). Catalysed by glutathione reductase (NADPH): DW66_3731.
- Glutathione <=> 5-Oxoproline + Cys-Gly. Glutathione <=> Cys-Gly + 5-Oxoproline (R11861, EC 4.3.2.7). Catalysed by glutathione-specific gamma-glutamylcyclotransferase: DW66_5460, DW66_5580.
- Glutathione disulfide <=> Glutathione. Hydrogen peroxide + 2 Glutathione <=> Glutathione disulfide + 2 H2O (R00274, EC 1.11.1.9). Catalysed by glutathione peroxidase: DW66_0795, DW66_1259, DW66_1621, DW66_1798.
- Glutathione disulfide <=> Glutathione. 2 Glutathione + ROOH <=> Glutathione disulfide + H2O + ROH (R12578, EC 1.11.1.27). Catalysed by glutaredoxin/glutathione-dependent peroxiredoxin: DW66_2910.
- L-Fuculose 1-phosphate <=> Glycerone phosphate. L-Fuculose 1-phosphate <=> Glycerone phosphate + (S)-Lactaldehyde (R02262, EC 4.1.2.17). Catalysed by L-fuculose-phosphate aldolase: DW66_1917.
- Nitroalkane <=> Nitrite. Ethylnitronate + Oxygen + Reduced FMN <=> Acetaldehyde + Nitrite + FMN + H2O (R00025, EC 1.13.12.16). Catalysed by nitronate monooxygenase: DW66_0438, DW66_3738.
- Peptide <=> L-Proline. Peptide + H2O <=> L-Proline + Peptide (R00135, EC 3.4.11.5). Catalysed by proline iminopeptidase: DW66_5262.
- 4-Carboxy-4-hydroxy-2-oxoadipate <=> Oxaloacetate. 4-Carboxy-4-hydroxy-2-oxoadipate <=> Oxaloacetate + Pyruvate (R00350, EC 4.1.3.17). Catalysed by 4-hydroxy-4-methyl-2-oxoglutarate aldolase: DW66_2668.
- 4-Hydroxy-2-oxoglutarate <=> Glyoxylate. 4-Hydroxy-2-oxoglutarate <=> Pyruvate + Glyoxylate (R00470, EC 4.1.3.42). Catalysed by 2-dehydro-3-deoxyphosphogluconate aldolase / (4S)-4-hydroxy-2-oxoglutarate aldolase: DW66_1012, DW66_1337.
- L-Asparagine <=> L-Aspartate. L-Asparagine + H2O <=> L-Aspartate + Ammonia (R00485, EC 3.5.1.1, 3.5.1.38). Catalysed by L-asparaginase: DW66_0505, DW66_4489; glutamin-(asparagin-)ase: DW66_2273.
- L-Asparagine <=> L-Aspartate. ATP + L-Aspartate + L-Glutamine + H2O <=> AMP + Diphosphate + L-Asparagine + L-Glutamate (R00578, EC 6.3.5.4). Catalysed by asparagine synthase (glutamine-hydrolysing): DW66_1680.
- ITP <=> IMP. ITP + H2O <=> IMP + Diphosphate (R00720, EC 3.6.1.66). Catalysed by XTP/dITP diphosphohydrolase: DW66_5337; nucleoside triphosphate diphosphatase: DW66_1231, DW66_1593.
- ITP <=> IDP. ATP + IDP <=> ADP + ITP (R00722, EC 2.7.4.6). Catalysed by nucleoside-diphosphate kinase: DW66_0878.
- Ethanol <=> Acetaldehyde. Ethanol + NADP+ <=> Acetaldehyde + NADPH + H+ (R00746, EC 1.1.1.2). Catalysed by alcohol dehydrogenase (NADP+): DW66_3719.
- Ethanol <=> Acetaldehyde. Ethanol + NAD+ <=> Acetaldehyde + NADH + H+ (R00754, EC 1.1.1.1). Catalysed by S-(hydroxymethyl)glutathione dehydrogenase / alcohol dehydrogenase: DW66_1161, DW66_1495; alcohol dehydrogenase, propanol-preferring: DW66_3750.
- D-Ribose <=> D-Ribose 5-phosphate. ATP + D-Ribose <=> ADP + D-Ribose 5-phosphate (R01051, EC 2.7.1.15). Catalysed by ribokinase: DW66_2278.
- ADP-ribose <=> D-Ribose 5-phosphate. ADP-ribose + H2O <=> AMP + D-Ribose 5-phosphate (R01054, EC 3.6.1.13, 3.6.1.-). Catalysed by ADP-ribose diphosphatase: DW66_5153; ADP compounds hydrolase: DW66_0264.
- O-Acetyl-L-homoserine <=> L-Homocysteine. O-Acetyl-L-homoserine + Hydrogen sulfide <=> L-Homocysteine + Acetate (R01287, EC 2.5.1.49). Catalysed by O-acetylhomoserine (thiol)-lyase: DW66_2313.
- 2-Oxosuccinamate <=> Oxaloacetate. 2-Oxosuccinamate + H2O <=> Oxaloacetate + Ammonia (R00348, EC 3.5.1.3). Catalysed by omega-amidase: DW66_0888.
- 5-Methylcytosine <=> Thymine. 5-Methylcytosine + H2O <=> Thymine + Ammonia (R01411, EC 3.5.4.1). Catalysed by cytosine/creatinine deaminase: DW66_2998.
- Cob(I)alamin <=> Cobamide coenzyme. ATP + Cob(I)alamin <=> Triphosphate + Cobamide coenzyme (R01492, EC 2.5.1.17). Catalysed by cob(I)alamin adenosyltransferase: DW66_4734; cob(I)alamin adenosyltransferase: DW66_1245, DW66_1607.
- 2-Amino-2-deoxy-D-gluconate <=> 2-Dehydro-3-deoxy-D-gluconate. 2-Amino-2-deoxy-D-gluconate <=> 2-Dehydro-3-deoxy-D-gluconate + Ammonia (R01544, EC 4.3.1.9). Catalysed by glucosaminate ammonia-lyase: DW66_0801.
- Deoxycytidine <=> dCMP. dCMP + H2O <=> Deoxycytidine + Orthophosphate (R01664, EC 3.1.3.5). Catalysed by 5'-nucleotidase: DW66_2319; 5'/3'-nucleotidase: DW66_1165, DW66_1499.
- Pyridoxal <=> Pyridoxamine. Pyridoxamine + H2O + Oxygen <=> Pyridoxal + Ammonia + Hydrogen peroxide (R01710, EC 1.4.3.5). Catalysed by pyridoxamine 5'-phosphate oxidase: DW66_4523.
- Pyridoxal <=> Pyridoxine. Pyridoxine + Oxygen <=> Pyridoxal + Hydrogen peroxide (R01711, EC 1.4.3.5). Catalysed by pyridoxamine 5'-phosphate oxidase: DW66_4523.
- (R)-S-Lactoylglutathione <=> (R)-Lactate. (R)-S-Lactoylglutathione + H2O <=> Glutathione + (R)-Lactate (R01736, EC 3.1.2.6). Catalysed by hydroxyacylglutathione hydrolase: DW66_0790, DW66_3988.
- 2-Keto-D-gluconic acid <=> D-Gluconic acid. D-Gluconic acid + NADP+ <=> 2-Keto-D-gluconic acid + NADPH + H+ (R01739, EC 1.1.1.215). Catalysed by glyoxylate/hydroxypyruvate/2-ketogluconate reductase: DW66_4819.
- 2-Keto-D-gluconic acid <=> D-Gluconic acid. D-Gluconic acid + FAD <=> 2-Keto-D-gluconic acid + FADH2 (R01741, EC 1.1.99.3). Catalysed by gluconate 2-dehydrogenase alpha chain: DW66_3118; gluconate 2-dehydrogenase gamma chain: DW66_3119; gluconate 2-dehydrogenase (acceptor) , cytochrome c subunit: DW66_3117, DW66_3382.
- O-Acetyl-L-homoserine <=> L-Homoserine. Acetyl-CoA + L-Homoserine <=> CoA + O-Acetyl-L-homoserine (R01776, EC 2.3.1.31). Catalysed by homoserine O-acetyltransferase/O-succinyltransferase: DW66_5334.
- Quinate <=> 3-Dehydroquinate. Quinate + NAD+ <=> 3-Dehydroquinate + NADH + H+ (R01872, EC 1.1.1.24). Catalysed by quinate/shikimate dehydrogenase (NAD+): DW66_2247.
- Quinate <=> 3-Dehydroquinate. Quinate + PQQ <=> PQQH2 + 3-Dehydroquinate (R01873, EC 1.1.5.8). Catalysed by quinate dehydrogenase (quinone): DW66_3333.
- O-Acetyl-L-homoserine <=> L-Homocysteine. O-Acetyl-L-homoserine + Thiosulfate + Thioredoxin + H+ <=> L-Homocysteine + Sulfite + Thioredoxin disulfide + Acetate (R02026). Catalysed by cystathionine gamma-synthase: DW66_0666; O-acetylhomoserine (thiol)-lyase: DW66_2313.
- Imidazole-4-acetaldehyde <=> Imidazole-4-acetate. Imidazole-4-acetaldehyde + NAD+ + H2O <=> Imidazole-4-acetate + NADH + H+ (R04065, EC 1.2.1.3). Catalysed by aldehyde dehydrogenase (NAD+): DW66_3459, DW66_3578, DW66_3595.
- N-Methylhistamine <=> Methylimidazole acetaldehyde. N-Methylhistamine + H2O + Oxygen <=> Methylimidazole acetaldehyde + Ammonia + Hydrogen peroxide (R04674, EC 1.4.3.4). Catalysed by monoamine oxidase: DW66_5217.
- (S)-Lactaldehyde <=> Methylglyoxal. (S)-Lactaldehyde + NAD+ <=> Methylglyoxal + NADH + H+ (R10715, EC 1.1.1.6). Catalysed by glycerol dehydrogenase: DW66_2496, DW66_2499.
- Nicotinamide-beta-riboside <=> Nicotinamide D-ribonucleotide. Nicotinamide D-ribonucleotide + H2O <=> Nicotinamide-beta-riboside + Orthophosphate (R02323, EC 3.1.3.5). Catalysed by 5'-nucleotidase: DW66_2319; 5'/3'-nucleotidase: DW66_1165, DW66_1499.
- Nicotinamide D-ribonucleotide <=> NAD+. NAD+ + H2O <=> AMP + Nicotinamide D-ribonucleotide (R00103, EC 3.6.1.22, 3.6.1.9). Catalysed by NAD+ diphosphatase: DW66_3880; nucleoside triphosphate diphosphatase: DW66_1231, DW66_1593.
